Geraniol degradation in Sphingobium sp. SYK-6
Subsystem of Path2Models BMID000000140477, a genome-scale metabolic model of Sphingobium sp. SYK-6. It holds 3 reactions and 3 genes.
The model assigns no subsystems; reactions are grouped by the KEGG pathway of their KEGG reaction, so a group may be only a fragment of its pathway. Arrows are two-way because the pipeline did not curate directions.

1. 3-hydroxy-5-methylhex-4-enoyl-CoA:NAD+ oxidoreductase, EC 1.1.1.35
   H(+) + NADH(2-) + 5-methyl-3-oxo-4-hexenoyl-CoA <-> 3-hydroxy-5-methylhex-4-enoyl-CoA + NAD(+)  (intracellular)
   Genes: SLG_21380
   KEGG R08094

2. 3-hydroxy-5-methylhex-4-enoyl-CoA hydro-lyase, EC 4.2.1.-, 4.2.1.17
   H2O + (2E)-5-methylhexa-2,4-dienoyl-CoA <-> 3-hydroxy-5-methylhex-4-enoyl-CoA  (intracellular)
   Genes: SLG_15980 or SLG_21380
   KEGG R08093

3. 3-hydroxy-3-(4-methylpent-3-en-1-yl)glutaryl-CoA acetate-lyase (7-methyl-3-oxooct-6-enoyl-CoA-forming), EC 4.1.3.26, 4.1.3.4
   4 H(+) + acetate + 7-methyl-3-oxooct-6-enoyl-CoA OK <-> 4 H(+) + 3-hydroxy-3-(4-methylpent-3-en-1-yl)glutaryl-CoA(5-)  (intracellular)
   Genes: SLG_11230
   KEGG R08090